One subsystem of S89_minglc_871_04-11-2021 (andreas-wagner-uzh/community-assembly-2022), a genome-scale metabolic model of an organism or community that the file does not name: 3 reactions.
The model file names no subsystems; reactions are grouped by the subsystem or pathway that their identifiers have in BiGG, VMH, KEGG or MetaCyc, so a group may be only a fragment of its pathway.

reaction | equation | compartment | EC | gene rule | PMID
LL-2,6-diaminoheptanedioate:2-oxoglutarate aminotransferase | 2-Oxoglutarate + 26dap-LL ⇌ H2O + L-Glutamate + thdp | cytosol | - | - | -
Acetyl-CoA:L-2,3,4,5-tetrahydrodipicolinate N2-acetyltransferase | H2O + Acetyl-CoA + thdp → CoA + L-2-Acetamido-6-oxopimelate | cytosol | - | - | -
(1R,2S)-1-hydroxybutane-1,2,4-tricarboxylate:NAD+ oxidoreductase | NAD + Homoisocitrate ⇌ NADH + CO2 + H+ + 2-Oxoadipate | cytosol | - | - | -

Subsystem: Lysine biosynthesis